Rectum.out.p_ctg.gfa.seq.fa.len.circular.fa.122 (ParkinsonLab/ChickenGIT_modeling): glutaminyl-tRNAgln biosynthesis via transamidation
Organism: an organism or community that the file does not name
3 reactions and 1 gene.

reaction | equation | compartment | EC | gene rule | PMID
rxn00189_c0: L-Glutamine amidohydrolase | H2O + L-Glutamine -> NH3 + L-Glutamate | cytosol | 3.5.1.38, 3.5.1.2 | - | -
rxn06937_c0: L-Glutamate:tRNA(Glu) ligase (AMP-forming) | ATP + L-Glutamate + tRNA-Glu -> PPi + H+ + AMP + L-Glutamyl-tRNA-Glu | cytosol | 6.1.1.24 | Rectum_out_p_ctg_gfa_seq_fa_len_circular_255200_256765 | -
rxn01153_c0: D-Glutamine amidohydrolase | H2O + D-Glutamine -> NH3 + D-Glutamate | cytosol | 3.5.1.38, 3.5.1.2 | - | -